One subsystem of output_orthofinder_from_HS (PaulineGHG/aucomana), a genome-scale metabolic model of an organism or community that the file does not name: 5 reactions and 5 genes.

- L-arginine + succinyl-CoA => H+ + N2-succinyl-L-arginine + CoA in the cytosol. arginine N-succinyltransferase, encoded by c2147.
- 2 H+ + N2-succinyl-L-arginine + 2 H2O => 2 ammonium + N2-succinyl-L-ornithine + CO2 in the cytosol. succinylarginine dihydrolase, encoded by c2145.
- N2-succinyl-L-ornithine + 2-oxoglutarate <=> L-glutamate + N2-succinyl-L-glutamate 5-semialdehyde in the cytosol. succinylornithine transaminase, encoded by c2148.
- N2-succinyl-L-glutamate 5-semialdehyde + NAD+ + H2O => N2-succinylglutamate + NADH + 2 H+ in the cytosol. succinylglutamic semialdehyde dehydrogenase, encoded by c2146.
- N2-succinylglutamate + H2O => L-glutamate + succinate in the cytosol. succinylglutamate desuccinylase, encoded by c2144.

Genes: c2147, c2145, c2146, c2144, c2148

Subsystem: L-arginine degradation II (AST pathway)